One subsystem of AGORA2 Acinetobacter baumannii NIPH 290, a genome-scale metabolic model of Acinetobacter baumannii NIPH 290, version 2.01: 3 reactions and 3 genes.

reaction | equation | compartment | EC | gene rule | PMID
6, 7-Dihydropteridine Reductase | 6,7-dihydrobiopterin + H+ + NADH -> NAD+ + 5,6,7,8-tetrahydrobiopterin | cytosol | 1.5.1.34 | F914_RS09780 or F914_RS12975 | -
GTP Cyclohydrolase I | GTP + H2O -> 7,8-dihydroneopterin 3-triphosphate(4-) + Formate + H+ | cytosol | 3.5.4.16 | 1217631.3.1167_1.peg | -
NADPH:6, 7-Dihydropteridine Oxidoreductase Ec:1.5.1.34 | 6,7-dihydrobiopterin + H+ + NADPH -> NADP+ + 5,6,7,8-tetrahydrobiopterin | cytosol | - | F914_RS09780 or F914_RS12975 | -

Genes: F914_RS09780, F914_RS12975, 1217631.3.1167_1.peg

Subsystem: Tetrahydrobiopterin metabolism